Alternate Carbon Metabolism in an organism or community that the file does not name
Subsystem of NP_bin_29_pep (JianfengLiu1/Biohydrogen_GEMs_iMeta), a genome-scale metabolic model of an organism or community that the file does not name. It holds 59 reactions and 44 genes.
The model file names no subsystems; reactions are grouped by the subsystem or pathway that their identifiers have in BiGG, VMH, KEGG or MetaCyc, so a group may be only a fragment of its pathway.

1. Arbutin 6-phosphate glucohydrolase, EC 3.2.1.86
   Arbutin 6-phosphate + H2O => D-Glucose 6-phosphate + Hydroquinone  (cytosol)
   Genes: NP_bin_29_GM000807

2. Acetyl-CoA:acetoacetyl-CoA transferase, EC 2.8.3.8, 2.8.3.9
   Acetoacetate + Acetyl-CoA => Acetoacetyl-CoA + Acetate  (cytosol)
   Genes: NP_bin_29_GM001372 and NP_bin_29_GM001373

3. N-acetylmuramate 6-phosphate hydrolase, EC 4.2.1.126
   N-acetylmuramate 6-phosphate + H2O => N-Acetyl-D-glucosamine 6-phosphate + D-Lactate  (cytosol)

4. N-acetylglucosamine-6-phosphate deacetylase, EC 3.5.1.25
   N-Acetyl-D-glucosamine 6-phosphate + H2O => Acetate + D-Glucosamine 6-phosphate  (cytosol)
   Genes: NP_bin_29_GM001334

5. Glucosamine-6-phosphate deaminase, EC 3.5.99.6
   D-Glucosamine 6-phosphate + H2O => D-Fructose 6-phosphate + Ammonium  (cytosol)
   Genes: NP_bin_29_GM001333

6. D-fructose 6-phosphate phosphatase
   D-Fructose 6-phosphate + H2O => D-Fructose + Phosphate  (cytosol)
   Genes: NP_bin_29_GM001110

7. Hexokinase (D-fructose:ATP), EC 2.7.1.1, 2.7.1.4
   ATP + D-Fructose => ADP + D-Fructose 6-phosphate + H+  (cytosol)
   Genes: NP_bin_29_GM000436

8. Mannose-6-phosphate isomerase, EC 5.3.1.8
   D-Mannose 6-phosphate <=> D-Fructose 6-phosphate  (cytosol)
   Genes: NP_bin_29_GM001170

9. Xylose isomerase, EC 5.3.1.5
   D-Glucose <=> D-Fructose  (cytosol)
   Genes: NP_bin_29_GM000166

10. N-acetylmannosamine 6-phosphate epimerase, EC 5.1.3.9
   N-Acetyl-D-mannosamine 6-phosphate <=> N-Acetyl-D-glucosamine 6-phosphate  (cytosol)
   Genes: NP_bin_29_GM000800

11. Alcohol dehydrogenase (glycerol), EC 1.1.1.21, 1.1.1.72
   D-Glyceraldehyde + H+ + NADH <=> Glycerol + NAD+  (cytosol)
   Genes: NP_bin_29_GM000840

12. Glycerol kinase, EC 2.7.1.30
   ATP + Glycerol => ADP + Glycerol 3-phosphate + H+  (cytosol)
   Genes: NP_bin_29_GM000373

13. N-acetyl-D-mannosamine kinase, EC 2.7.1.60
   N-Acetyl-D-mannosamine + ATP => N-Acetyl-D-mannosamine 6-phosphate + ADP + H+  (cytosol)
   Genes: NP_bin_29_GM001106

14. L-arabinose isomerase, EC 5.3.1.4, 5.3.1.5
   L-Arabinose <=> L-Ribulose  (cytosol)
   Genes: NP_bin_29_GM001455

15. L-ribulokinase (L-ribulose), EC 2.7.1.16
   ATP + L-Ribulose => ADP + H+ + L-Ribulose 5-phosphate  (cytosol)
   Genes: NP_bin_29_GM001453

16. L-ribulose-phosphate 4-epimerase, EC 5.1.3.4
   L-Ribulose 5-phosphate <=> D-Xylulose 5-phosphate  (cytosol)
   Genes: NP_bin_29_GM001454

17. 6-phospho-beta-glucosidase
   6-Phospho-beta-D-glucosyl-(1,4)-D-glucose + H2O => D-Glucose 6-phosphate + D-Glucose  (cytosol)
   Genes: NP_bin_29_GM000807

18. Acetyl-CoA:butyrate-CoA transferase, EC 2.8.3.8
   Acetyl-CoA + Butyrate (n-C4:0) => Acetate + Butanoyl-CoA  (cytosol)
   Genes: NP_bin_29_GM001372 and NP_bin_29_GM001373

19. 3,5-cyclic-nucleotide phosphodiesterase
   Cyclic diguanosine monophosphate + H2O => 5-Phosphoguanylyl(3->5)guanosine + H+  (cytosol)
   Genes: NP_bin_29_GM000164 or NP_bin_29_GM000987 or NP_bin_29_GM001188

20. 2-dehydro-3-deoxygluconokinase, EC 2.7.1.178, 2.7.1.45
   2-Dehydro-3-deoxy-D-gluconate + ATP => 2-Dehydro-3-deoxy-D-gluconate 6-phosphate + ADP + H+  (cytosol)
   Genes: NP_bin_29_GM001540

21. Deoxyribokinase, EC 2.7.1.15
   ATP + Deoxyribose => 2-Deoxy-D-ribose 5-phosphate + ADP + H+  (cytosol)

22. Deoxyribose-phosphate aldolase, EC 4.1.2.4
   2-Deoxy-D-ribose 5-phosphate => Acetaldehyde + Glyceraldehyde 3-phosphate  (cytosol)
   Genes: NP_bin_29_GM000372

23. Tagatose-bisphosphate aldolase, EC 4.1.2.40
   D-Tagatose 1,6-biphosphate <=> Dihydroxyacetone phosphate + Glyceraldehyde 3-phosphate  (cytosol)
   Genes: NP_bin_29_GM000963

24. Alkaline phosphatase, EC 3.1.3.1, 3.1.3.2
   Dihydroxyacetone phosphate + H2O => Dihydroxyacetone + Phosphate  (cytosol)
   Genes: NP_bin_29_GM001547

25. Phosphopentomutase 2 (deoxyribose), EC 5.4.2.7
   2-Deoxy-D-ribose 1-phosphate <=> 2-Deoxy-D-ribose 5-phosphate  (cytosol)
   Genes: NP_bin_29_GM001577

26. D-fructose 1-phosphate phosphatase
   D-Fructose 1-phosphate + H2O => D-Fructose + Phosphate  (cytosol)
   Genes: NP_bin_29_GM001110

27. Beta-fructofuranosidase, EC 3.2.1.26
   H2O + Sucrose 6-phosphate => D-Fructose + D-Glucose 6-phosphate  (cytosol)
   Genes: NP_bin_29_GM000437

28. Fructose-1-phosphate kinase, EC 2.7.1.56
   ATP + D-Fructose 1-phosphate => ADP + D-Fructose 1,6-bisphosphate + H+  (cytosol)
   Genes: NP_bin_29_GM000076

29. A-galactosidase (melibiose), EC 3.2.1.22
   H2O + Melibiose => D-Galactose + D-Glucose  (cytosol)
   Genes: NP_bin_29_GM000245

30. Galactokinase, EC 2.7.1.6
   ATP + D-Galactose <=> ADP + Alpha-D-Galactose 1-phosphate + H+  (cytosol)
   Genes: NP_bin_29_GM000797

31. Hydroxypyruvate reductase (NADH), EC 1.1.1.26, 1.1.1.29, 1.1.1.81
   H+ + Hydroxypyruvate + NADH => (R)-Glycerate + NAD+  (cytosol)
   Genes: NP_bin_29_GM000651

32. Tartronate semialdehyde reductase, EC 1.1.1.60
   2-Hydroxy-3-oxopropanoate + H+ + NADH <=> (R)-Glycerate + NAD+  (cytosol)
   Genes: NP_bin_29_GM000039

33. Acetyl-CoA:hexanoate-CoA transferase, EC 2.8.3.8
   Acetyl-CoA + Hexanoate (n-C6:0) => Acetate + Hexanoyl-CoA (n-C6:0CoA)  (cytosol)
   Genes: NP_bin_29_GM001372 and NP_bin_29_GM001373

34. Ketoinositol reductase
   2-Inosose + H+ + NADPH => Myo-Inositol + NADP+  (cytosol)
   Genes: NP_bin_29_GM000598

35. Myo-Inositol:oxygen oxidoreductase, EC 1.13.99.1
   Myo-Inositol + O2 <=> D-Glucuronate + H2O + H+  (cytosol)

36. B-galactosidase, EC 3.2.1.108, 3.2.1.23
   H2O + Lactose => D-Galactose + D-Glucose  (cytosol)
   Genes: NP_bin_29_GM001584

37. Maltodextrin glucosidase (maltotriose), EC 3.2.1.20
   H2O + Maltotriose => D-Glucose + Maltose  (cytosol)

38. Maltose trehalose isomerase, EC 5.4.99.16
   Trehalose <=> Maltose  (cytosol)
   Genes: NP_bin_29_GM000937

39. Mannose 6-phosphate phosphatase
   H2O + D-Mannose 6-phosphate => D-Mannose + Phosphate  (cytosol)
   Genes: NP_bin_29_GM001110

40. Maltooligosyltrehalose synthase (maltotetraose)
   Maltotetraose => Maltosyltrehalose  (cytosol)

41. Maltooligosyltrehalose trehalohydrolase (maltosyltrehalose)
   H2O + Maltosyltrehalose => Maltose + Trehalose  (cytosol)

42. Phosphofructokinase, EC 2.7.1.11, 2.7.1.144, 2.7.1.56
   ATP + D-Tagatose 6-phosphate => ADP + H+ + D-Tagatose 1,6-biphosphate  (cytosol)
   Genes: NP_bin_29_GM000447 or NP_bin_29_GM000777

43. Phosphopentomutase, EC 5.4.2.2, 5.4.2.7
   Alpha-D-Ribose 1-phosphate <=> Alpha-D-Ribose 5-phosphate  (cytosol)
   Genes: NP_bin_29_GM001577

44. Ribose 5-phosphate phosphatase
   H2O + Alpha-D-Ribose 5-phosphate => Phosphate + D-Ribose  (cytosol)
   Genes: NP_bin_29_GM001110

45. Ribokinase, EC 2.7.1.15
   ATP + D-Ribose => ADP + H+ + Alpha-D-Ribose 5-phosphate  (cytosol)
   Genes: NP_bin_29_GM001061

46. Phosphate acetyltransferase, EC 2.3.1.222, 2.3.1.8
   Phosphate + Propanoyl-CoA => CoA + Propanoyl phosphate  (cytosol)
   Genes: NP_bin_29_GM000014

47. Propionate kinase, EC 2.7.2.15
   ADP + Propanoyl phosphate <=> ATP + Propionate (n-C3:0)  (cytosol)
   Genes: NP_bin_29_GM001012

48. Sucrose hydrolyzing enzyme, EC 2.4.1.10, 2.4.1.4, 2.4.1.9, 3.2.1.10, 3.2.1.20, 3.2.1.26, 3.2.1.48
   H2O + Sucrose => D-Fructose + D-Glucose  (cytosol)
   Genes: NP_bin_29_GM000437

49. Taurine dioxygenase, EC 1.14.11.17
   2-Oxoglutarate + O2 + Taurine => Aminoacetaldehyde + CO2 + H+ + Sulfite + Succinate  (cytosol)

50. Trehalose-6-phosphate hydrolase, EC 3.2.1.122, 3.2.1.93
   H2O + Alpha,alpha'-Trehalose 6-phosphate => D-Glucose 6-phosphate + D-Glucose  (cytosol)
   Genes: NP_bin_29_GM000937

51. UDPglucose 4-epimerase, EC 5.1.3.2
   UDPglucose <=> UDPgalactose  (cytosol)
   Genes: NP_bin_29_GM000233 or NP_bin_29_GM001129

52. Xylose isomerase, EC 5.3.1.5
   D-Xylose <=> D-Xylulose  (cytosol)
   Genes: NP_bin_29_GM000166

53. Xylulokinase, EC 2.7.1.17
   ATP + D-Xylulose => ADP + H+ + D-Xylulose 5-phosphate  (cytosol)
   Genes: NP_bin_29_GM000167 or NP_bin_29_GM000641 or NP_bin_29_GM001453

54. L-xylulokinase, EC 2.7.1.53
   ATP + L-Xylulose => ADP + H+ + L-Xylulose 5-phosphate  (cytosol)
   Genes: NP_bin_29_GM001453

55. L-xylulose 5-phosphate 3-epimerase, EC 5.-.-.-, 5.1.3.22
   L-Xylulose 5-phosphate => L-Ribulose 5-phosphate  (cytosol)

56. 5-dehydro-D-gluconate reductase, EC 1.1.1.69
   5-Dehydro-D-gluconate + H+ + NADPH => D-Gluconate + NADP+  (cytosol)
   Genes: NP_bin_29_GM000197

57. 5-keto-D-gluconate 5-reductase
   D-Gluconate + NAD+ <=> 5-Dehydro-D-gluconate + H+ + NADH  (cytosol)
   Genes: NP_bin_29_GM000197

58. Gluconokinase, EC 2.7.1.12
   ATP + D-Gluconate => 6-Phospho-D-gluconate + ADP + H+  (cytosol)
   Genes: NP_bin_29_GM000635

59. Phosphogluconate phosphatase
   6-Phospho-D-gluconate + H2O => D-Gluconate + Phosphate  (cytosol)